Lactobacillus plantarum strain FlyG11.1.2 (Tjmoutinho/Lactobacillus): Drug metabolism - cytochrome P450
Organism: Lactiplantibacillus plantarum
3 reactions and 5 genes.
The model file names no subsystems; reactions are grouped by the subsystem or pathway that their identifiers have in BiGG, VMH, KEGG or MetaCyc, so a group may be only a fragment of its pathway.

reaction | equation | compartment | EC | gene rule | PMID
4-hydroxy-5-phenyltetrahydro-1,3-oxazin-2-one:NAD+ oxidoreductase | NAD + 4-Hydroxy-5-phenyltetrahydro-1,3-oxazin-2-one ⇌ NADH + H+ + 5-Phenyl-1,3-oxazinane-2,4-dione | cytosol | 1.1.1.1 | 1590_._614_._peg_._1442 or 1590_._614_._peg_._2290 or 1590_._614_._peg_._258 or 1590_._614_._peg_._3199 or 1590_._614_._peg_._487 | -
alcophosphamide:NAD+ oxidoreductase | NADH + H+ + Aldophosphamide ⇌ NAD + Alcophosphamide | cytosol | 1.1.1.1 | 1590_._614_._peg_._1442 or 1590_._614_._peg_._2290 or 1590_._614_._peg_._258 or 1590_._614_._peg_._3199 or 1590_._614_._peg_._487 | -
2-phenyl-1,3-propanediol monocarbamate:NAD+ oxidoreductase | NAD + 2-Phenyl-1,3-propanediol monocarbamate ⇌ NADH + H+ + 3-Carbamoyl-2-phenylpropionaldehyde | cytosol | 1.1.1.1 | 1590_._614_._peg_._1442 or 1590_._614_._peg_._2290 or 1590_._614_._peg_._258 or 1590_._614_._peg_._3199 or 1590_._614_._peg_._487 | -